bin39_SPAdes_re-assembly_contigs.fa_assembly.RAST.mdl (vicru93/Community-scale-metabolic-modelling-in-AD): Glycine, serine and threonine metabolism
Organism: an organism or community that the file does not name
16 reactions and 21 genes.
The model file names no subsystems; reactions are grouped by the subsystem or pathway that their identifiers have in BiGG, VMH, KEGG or MetaCyc, so a group may be only a fragment of its pathway.

1. ATP:L-aspartate 4-phosphotransferase (rxn00337_c0), EC 2.7.2.4
   ATP + L-Aspartate <-> ADP + 4-Phospho-L-aspartate  (cytosol)
   Genes: bin39_SPAdes_re-assembly_contigs.fa_assembly.RAST.CDS.296
   Rhea 23779; KEGG R00480; MetaNetX MNXR96085

2. L-Aspartate-4-semialdehyde:NADP+ oxidoreductase (phosphorylating) (rxn01643_c0), EC 1.2.1.11
   NADPH + H+ + 4-Phospho-L-aspartate -> NADP + Phosphate + L-Aspartate4-semialdehyde  (cytosol)
   Rhea 24287; KEGG R02291; MetaNetX MNXR96039

3. L-Homoserine:NAD+ oxidoreductase (rxn01301_c0), EC 1.1.1.3
   NAD + L-Homoserine <-> NADH + H+ + L-Aspartate4-semialdehyde  (cytosol)
   Genes: bin39_SPAdes_re-assembly_contigs.fa_assembly.RAST.CDS.296
   Rhea 15760; KEGG R01773; MetaNetX MNXR100735

4. L-Homoserine:NADP+ oxidoreductase (rxn01302_c0), EC 1.1.1.3
   NADP + L-Homoserine <-> NADPH + H+ + L-Aspartate4-semialdehyde  (cytosol)
   Genes: bin39_SPAdes_re-assembly_contigs.fa_assembly.RAST.CDS.296
   Rhea 15764, 15759; KEGG R01775; MetaNetX MNXR100734

5. ATP:L-homoserine O-phosphotransferase (rxn01300_c0), EC 2.7.1.39
   ATP + L-Homoserine -> ADP + H+ + O-Phospho-L-homoserine  (cytosol)
   Genes: bin39_SPAdes_re-assembly_contigs.fa_assembly.RAST.CDS.294
   Rhea 13988; KEGG R01771; MetaNetX MNXR100737

6. O-phospho-L-homoserine phosphate-lyase (adding water;L-threonine-forming) (rxn01069_c0), EC 4.2.99.2, 4.2.3.1
   H2O + O-Phospho-L-homoserine -> Phosphate + L-Threonine  (cytosol)
   Genes: bin39_SPAdes_re-assembly_contigs.fa_assembly.RAST.CDS.295_mRNA and bin39_SPAdes_re-assembly_contigs.fa_assembly.RAST.CDS.295
   Rhea 10841, 10843; KEGG R01466; MetaNetX MNXR104846

7. L-threonine ammonia-lyase (2-oxobutanoate-forming) (rxn00737_c0), EC 4.3.1.19
   L-Threonine -> NH3 + 2-Oxobutyrate  (cytosol)
   Rhea 22109, 22111; KEGG R00996; MetaNetX MNXR104714

8. L-threonine acetaldehyde-lyase (glycine-forming) (rxn00541_c0), EC 4.1.2.5
   L-Threonine -> Glycine + Acetaldehyde  (cytosol)
   Rhea 19628, 19626; KEGG R00751; MetaNetX MNXR104833

9. 5,10-Methylenetetrahydrofolate:glycine hydroxymethyltransferase (rxn00692_c0), EC 2.1.2.1
   H2O + Glycine + 5-10-Methylenetetrahydrofolate <-> L-Serine + Tetrahydrofolate  (cytosol)
   Genes: bin39_SPAdes_re-assembly_contigs.fa_assembly.RAST.CDS.817 and bin39_SPAdes_re-assembly_contigs.fa_assembly.RAST.CDS.1232 and bin39_SPAdes_re-assembly_contigs.fa_assembly.RAST.CDS.1232_mRNA and bin39_SPAdes_re-assembly_contigs.fa_assembly.RAST.CDS.817_mRNA
   Rhea 15484; KEGG R00945; MetaNetX MNXR139018, MNXR141852

10. L-serine hydro-lyase [adding 1-C-(indol-3-yl)glycerol 3-phosphate; L-tryptophan and glyceraldehyde-3-phosphate-forming] (rxn01964_c0), EC 4.2.1.20
   L-Serine + Indoleglycerol phosphate -> H2O + L-Tryptophan + Glyceraldehyde3-phosphate  (cytosol)
   Genes: bin39_SPAdes_re-assembly_contigs.fa_assembly.RAST.CDS.1144_mRNA and bin39_SPAdes_re-assembly_contigs.fa_assembly.RAST.CDS.1143 and bin39_SPAdes_re-assembly_contigs.fa_assembly.RAST.CDS.1144 and bin39_SPAdes_re-assembly_contigs.fa_assembly.RAST.CDS.1143_mRNA
   Rhea 10535, 10533; KEGG R02722; MetaNetX MNXR104343

11. S-aminomethyldihydrolipoylprotein:(6S)-tetrahydrofolate aminomethyltransferase (ammonia-forming) (rxn06600_c0), EC 2.1.2.10
   Tetrahydrofolate + S-Aminomethyldihydrolipoylprotein -> NH3 + 5-10-Methylenetetrahydrofolate + Dihydrolipolprotein  (cytosol)
   Genes: bin39_SPAdes_re-assembly_contigs.fa_assembly.RAST.CDS.820 and bin39_SPAdes_re-assembly_contigs.fa_assembly.RAST.CDS.820_mRNA
   Rhea 16948; KEGG R04125; MetaNetX MNXR142211, MNXR139249

12. Acetyl-CoA:glycine C-acetyltransferase (rxn00274_c0), EC 2.3.1.29
   Acetyl-CoA + Glycine -> CoA + L-2-Amino-acetoacetate  (cytosol)
   Genes: bin39_SPAdes_re-assembly_contigs.fa_assembly.RAST.CDS.387_mRNA and bin39_SPAdes_re-assembly_contigs.fa_assembly.RAST.CDS.526 and bin39_SPAdes_re-assembly_contigs.fa_assembly.RAST.CDS.526_mRNA and bin39_SPAdes_re-assembly_contigs.fa_assembly.RAST.CDS.387
   Rhea 20739; KEGG R00371; MetaNetX MNXR100313

13. Succinyl-CoA:glycine C-succinyl-transferase(decarboxylating) (rxn00599_c0), EC 2.3.1.37
   Glycine + H+ + Succinyl-CoA -> CoA + CO2 + 5-Aminolevulinate  (cytosol)
   Rhea 12922, 12924; KEGG R00830; MetaNetX MNXR95695

14. O-phospho-L-serine phosphohydrolase (rxn00420_c0), EC 3.1.3.3
   H2O + phosphoserine -> Phosphate + L-Serine  (cytosol)
   Genes: bin39_SPAdes_re-assembly_contigs.fa_assembly.RAST.CDS.294
   Rhea 21211, 21209; KEGG R00582; MetaNetX MNXR103260

15. 3-Phospho-D-glycerate:NAD+ 2-oxidoreductase (rxn01101_c0), EC 1.1.1.95
   NAD + 3-Phosphoglycerate <-> NADH + H+ + 3-Phosphonooxypyruvate  (cytosol)
   Genes: bin39_SPAdes_re-assembly_contigs.fa_assembly.RAST.CDS.1278 and bin39_SPAdes_re-assembly_contigs.fa_assembly.RAST.CDS.1278_mRNA
   Rhea 12644; KEGG R01513; MetaNetX MNXR102527, MNXR132639

16. D-serine ammonia-lyase (rxn00166_c0), EC 4.3.1.18
   D-Serine -> NH3 + Pyruvate  (cytosol)
   Genes: bin39_SPAdes_re-assembly_contigs.fa_assembly.RAST.CDS.1198
   Rhea 13978, 13980; KEGG R00221; MetaNetX MNXR104338